blankName (saracardoso/Metabolic_Models): Phosphatidylinositol phosphate metabolism
Organism: Homo sapiens
8 reactions and 9 genes.

reaction | equation | compartment | EC | gene rule | PMID
Phosphatidylinositol-3,4-Bisphosphate 4-Phosphatase | H2O + phosphatidylinositol-4,5-bisphosphate => 1-phosphatidyl-1D-myo-inositol-5-phosphate + Pi | nucleus | 3.1.3.66 | - | 11756679, 7556092, 7567999, 9295334, 9356448 Closed in the default model.
Phosphatidylinositol-3,4,5-Trisphosphate 3-Phosphatase | 1-phosphatidyl-1D-myo-inositol-5-phosphate + H2O => PI pool + Pi | nucleus | 3.1.3.67 | - | 7556092, 9367831 Closed in the default model.
Phospholipase D | H2O + PI pool => H+ + inositol + phosphatidate-LD-PI pool | cytosol | 3.1.4.4 | PLD2 | 3135804
Phospholipase D | H2O + PI pool => H+ + inositol + phosphatidate-LD-PI pool | endoplasmic reticulum | 3.1.4.4 | PLD1 | 3135804
Phosphatidylinositol-3,4-Bisphosphate 4-Phosphatase | H2O + phosphatidylinositol-4,5-bisphosphate <=> Pi + 1-phosphatidyl-1D-myo-inositol-5-phosphate | mitochondria | 3.1.3.66 | OXSM | 11756679, 7556092, 7567999, 9295334, 9356448
1-Phosphatidylinositol 4-Kinase | ATP + 1-phosphatidyl-1D-myo-inositol-5-phosphate => ADP + H+ + phosphatidylinositol-4,5-bisphosphate | mitochondria | 2.7.1.67 | PI4KB or PI4KA | 10358929, 11493657, 7961848, 9211928
1-Phosphatidylinositol-4-Phosphate 5-Kinase | ATP + phosphatidylinositol-3,5-bisphosphate => ADP + H+ + phosphatidylinositol-3,4,5-trisphosphate | endoplasmic reticulum | 2.7.1.68 | PIP4K2A or PIP4K2C or PIP4K2B | 10231032, 10358929, 11493657, 9211928
Phosphatidylinositol-3,4,5-Trisphosphate 3-Phosphatase | H2O + phosphatidylinositol-3,4,5-trisphosphate <=> phosphatidylinositol-3,5-bisphosphate + Pi | endoplasmic reticulum | 3.1.3.67 | TPTE2 | 7556092